A KEGG organism pathway
Organism: Capricornis sumatraensis (Sumatran serow) (Eukaryotes > Animals > Mammals > Artiodactyla) (part 7 of 13)
Projected from a reference pathway through KEGG orthologs, so not all of it need apply to this organism.

Further reactions:
  L-Threonine <=> 2-Oxobutanoate. L-Threonine <=> 2-Oxobutanoate + Ammonia (R00996, EC 4.3.1.19). Catalysed by L-serine/L-threonine ammonia-lyase: SDS (138093620), SDSL (138093637).
  L-Cystathionine <=> L-Cysteine. L-Cystathionine + H2O <=> L-Cysteine + Ammonia + 2-Oxobutanoate (R01001, EC 4.4.1.1). Catalysed by cystathionine gamma-lyase: CTH (138072818).
  L-Tyrosine <=> Tyramine. L-Tyrosine <=> Tyramine + CO2 (R00736, EC 4.1.1.28). Catalysed by aromatic-L-amino-acid/L-tryptophan decarboxylase: DDC.
  Ammonia <=> L-Glutamine. ATP + L-Glutamate + Ammonia <=> ADP + Orthophosphate + L-Glutamine (R00253, EC 6.3.1.2). Catalysed by glutamine synthetase: GLUL (138090398).
  (2R)-3-Sulfolactate <=> 3-Sulfopyruvate. (2R)-3-Sulfolactate + NAD+ <=> 3-Sulfopyruvate + NADH + H+ (R07136, EC 1.1.1.37). Catalysed by malate dehydrogenase: MDH1; malate dehydrogenase: MDH2.
  N-Acetylornithine <=> L-Ornithine. N-Acetylornithine + H2O <=> Acetate + L-Ornithine (R00669, EC 3.5.1.14). Catalysed by aminoacylase: ACY1 (138087882).
  L-Aspartate <=> beta-Alanine. L-Aspartate <=> beta-Alanine + CO2 (R00489, EC 4.1.1.15). Catalysed by glutamate decarboxylase: GAD1, GAD2, 138097496.
  Acetoacetate <=> (R)-3-Hydroxybutanoate. (R)-3-Hydroxybutanoate + NAD+ <=> Acetoacetate + NADH + H+ (R01361, EC 1.1.1.30). Catalysed by 3-hydroxybutyrate dehydrogenase: BDH1 (138087663).
  Sarcosine <=> Glycine. Sarcosine + H2O + Oxygen <=> Glycine + Formaldehyde + Hydrogen peroxide (R00610, EC 1.5.3.1). Catalysed by sarcosine oxidase / L-pipecolate oxidase: PIPOX (138083879).
  L-Serine <=> Pyruvate. L-Serine <=> Pyruvate + Ammonia (R00220, EC 4.3.1.17, 4.3.1.19). Catalysed by L-serine/L-threonine ammonia-lyase: SDS, SDSL.
  3-Aminopropanal <=> beta-Alanine. 3-Aminopropanal + NAD+ + H2O <=> beta-Alanine + NADH + H+ (R00904, EC 1.2.1.3, 1.2.1.5). Catalysed by aldehyde dehydrogenase (NAD+): ALDH1B1, ALDH3A2, ALDH2; aldehyde dehydrogenase (NAD(P)+): ALDH3B1 (138083171), 138083405, ALDH3A1 (138083626); aldehyde dehydrogenase family 9 member A1: ALDH9A1; aldehyde dehydrogenase family 7 member A1: ALDH7A1.
  Caffeine <=> 1,7-Dimethylxanthine. Caffeine + NADPH + Oxygen + H+ <=> 1,7-Dimethylxanthine + NADP+ + Formaldehyde + H2O (R07939, EC 1.14.14.1). Catalysed by cytochrome P450 family 1 subfamily A2: CYP1A2 (138095179).
  dTDP-glucose <=> dTDP-4-oxo-6-deoxy-D-glucose. dTDP-glucose <=> dTDP-4-oxo-6-deoxy-D-glucose + H2O (R06513, EC 4.2.1.46). Catalysed by dTDP-glucose 4,6-dehydratase: TGDS (138089128).
  N-Acetyl-alpha-D-galactosamine 1-phosphate <=> UDP-N-acetyl-D-galactosamine. UTP + N-Acetyl-alpha-D-galactosamine 1-phosphate <=> Diphosphate + UDP-N-acetyl-D-galactosamine (R10183, EC 2.7.7.83). Catalysed by UDP-N-acetylglucosamine/UDP-N-acetylgalactosamine diphosphorylase: UAP1, UAP1L1.
  Progesterone <=> 11-Deoxycorticosterone. Progesterone + [Reduced NADPH---hemoprotein reductase] + Oxygen <=> 11-Deoxycorticosterone + [Oxidized NADPH---hemoprotein reductase] + H2O (R02213, EC 1.14.14.16). Catalysed by steroid 21-monooxygenase: CYP21A2.
  Glycerone <=> Glycerone phosphate. ATP + Glycerone <=> ADP + Glycerone phosphate (R01011, EC 2.7.1.29). Catalysed by triose/dihydroxyacetone kinase / FAD-AMP lyase (cyclizing): TKFC (138084801).
  L-Arginine <=> Agmatine. L-Arginine <=> Agmatine + CO2 (R00566, EC 4.1.1.19). Catalysed by arginine decarboxylase: AZIN2 (138076650).
  (S)-Malate <=> Pyruvate + CO2. (S)-Malate + NADP+ <=> Pyruvate + CO2 + NADPH + H+ (R00216, EC 1.1.1.40). Catalysed by malate dehydrogenase (oxaloacetate-decarboxylating)(NADP+): ME3 (138083797), ME1 (138089715).
  Sulfate <=> Adenylyl sulfate. ATP + Sulfate <=> Diphosphate + Adenylyl sulfate (R00529, EC 2.7.7.4). Catalysed by 3'-phosphoadenosine 5'-phosphosulfate synthase: PAPSS2 (138070139), PAPSS1 (138081931).
  Adenylyl sulfate <=> 3'-Phosphoadenylyl sulfate. ATP + Adenylyl sulfate <=> ADP + 3'-Phosphoadenylyl sulfate (R00509, EC 2.7.1.25). Catalysed by 3'-phosphoadenosine 5'-phosphosulfate synthase: PAPSS2, PAPSS1.
  2,5-Dioxopentanoate <=> 2-Oxoglutarate. 2,5-Dioxopentanoate + NADP+ + H2O <=> 2-Oxoglutarate + NADPH + H+ (R00264, EC 1.2.1.3). Catalysed by aldehyde dehydrogenase (NAD+): ALDH1B1, ALDH3A2, ALDH2.
  Phenylpyruvate <=> L-Phenylalanine. L-Phenylalanine + 2-Oxoglutarate <=> Phenylpyruvate + L-Glutamate (R00694, EC 2.6.1.1, 2.6.1.5). Catalysed by tyrosine aminotransferase: TAT; aspartate aminotransferase, cytoplasmic: GOT1, GOT1L1; aspartate aminotransferase, mitochondrial: GOT2.
  alpha-D-Glucose 6-phosphate <=> D-Glucose 1-phosphate. D-Glucose 1-phosphate <=> alpha-D-Glucose 6-phosphate (R00959, EC 5.4.2.2). Catalysed by phosphoglucomutase: PGM1; phosphoglucomutase / phosphopentomutase: PGM2 (138081971).
  L-Glutamate 5-semialdehyde <=> L-Glutamate. L-Glutamate 5-semialdehyde + NADP+ + H2O <=> L-Glutamate + NADPH + H+ (R13148, EC 1.2.1.88). Catalysed by 1-pyrroline-5-carboxylate dehydrogenase: ALDH4A1 (138075428).
  D-Mannose 6-phosphate <=> 3-Deoxy-D-glycero-D-galacto-non-2-ulopyranosonate 9-phosphate. Phosphoenolpyruvate + D-Mannose 6-phosphate + H2O <=> 3-Deoxy-D-glycero-D-galacto-non-2-ulopyranosonate 9-phosphate + Orthophosphate (R11439, EC 2.5.1.132). Catalysed by sialic acid synthase: NANS.
  3-Deoxy-D-glycero-D-galacto-non-2-ulopyranosonate <=> CMP-3-deoxy-D-glycero-D-galacto-non-2-ulopyranosonate. CTP + 3-Deoxy-D-glycero-D-galacto-non-2-ulopyranosonate <=> Diphosphate + CMP-3-deoxy-D-glycero-D-galacto-non-2-ulopyranosonate (R11441, EC 2.7.7.92). Catalysed by N-acylneuraminate/3-deoxy-D-glycero-D-galacto-nononate cytidylyltransferase: CMAS.
  UDP-glucuronate <=> UDP-D-xylose. UDP-glucuronate <=> UDP-D-xylose + CO2 (R01384, EC 4.1.1.35). Catalysed by UDP-glucuronate decarboxylase: UXS1 (138072878).
  myo-Inositol <=> D-Glucuronate. myo-Inositol + Oxygen <=> D-Glucuronate + H2O (R01184, EC 1.13.99.1). Catalysed by inositol oxygenase: MIOX (138077959).
  N-Acetyl-D-glucosamine <=> N-Acetyl-D-glucosamine 6-phosphate. ATP + N-Acetyl-D-glucosamine <=> ADP + N-Acetyl-D-glucosamine 6-phosphate (R01201, EC 2.7.1.59). Catalysed by N-acetylglucosamine kinase: NAGK (138084184).
  L-Ornithine <=> Putrescine. L-Ornithine <=> Putrescine + CO2 (R00670, EC 4.1.1.17). Catalysed by ornithine decarboxylase: 138076365, ODC1 (138081914).
  Lc3Cer <=> Paragloboside. UDP-D-galactose + Lc3Cer <=> UDP + Paragloboside (R05977, EC 2.4.1.275, 2.4.1.-). Catalysed by beta-1,4-galactosyltransferase 1: B4GALT1; beta-1,4-galactosyltransferase 2: B4GALT2; beta-1,4-galactosyltransferase 3: B4GALT3; beta-1,4-galactosyltransferase 4: B4GALT4 (138083242).
  L-Fucose 1-phosphate <=> GDP-L-fucose. GTP + L-Fucose 1-phosphate <=> Diphosphate + GDP-L-fucose (R01951, EC 2.7.7.30). Catalysed by fucose-1-phosphate guanylyltransferase: FPGT (138074570).
  Hexadecanoic acid <=> Palmitoyl-CoA. ATP + Hexadecanoic acid + CoA <=> AMP + Palmitoyl-CoA + Diphosphate (R01280, EC 6.2.1.3). Catalysed by long-chain-fatty-acid---CoA ligase: ACSL5 (138070263), ACSL4 (138071462), ACSL3 (138075357), ACSL1 (138078196), ACSL6 (138085934); long-chain-fatty-acid---CoA ligase: ACSBG2 (138086193), ACSBG1 (138095412).
  Ubiquinone + NADH + H+ => Ubiquinol + NAD+. Ubiquinone + NADH + H+ + 4 H+ <=> Ubiquinol + NAD+ + 4 H+ (R11945, EC 7.1.1.2). Catalysed by NADH-ubiquinone oxidoreductase chain 1: ND1 (14841698); NADH-ubiquinone oxidoreductase chain 3: ND3 (14841692); NADH-ubiquinone oxidoreductase chain 4: ND4 (14841694); NADH-ubiquinone oxidoreductase chain 4L: ND4L (14841693); NADH-ubiquinone oxidoreductase chain 5: ND5 (14841695); NADH-ubiquinone oxidoreductase chain 6: ND6 (14841696); NADH dehydrogenase (ubiquinone) Fe-S protein 1: NDUFS1 (138075280); NADH dehydrogenase (ubiquinone) Fe-S protein 2: NDUFS2 (138072858); NADH dehydrogenase (ubiquinone) Fe-S protein 3: NDUFS3 (138092911); NADH dehydrogenase (ubiquinone) Fe-S protein 7: NDUFS7 (138085963); NADH dehydrogenase (ubiquinone) Fe-S protein 8: NDUFS8 (138083824); NADH dehydrogenase (ubiquinone) flavoprotein 1: NDUFV1 (138083267); NADH dehydrogenase (ubiquinone) flavoprotein 2: NDUFV2 (138097449).
  Ubiquinone + Succinate <=> Ubiquinol + Fumarate (R13223, EC 1.3.5.1). Catalysed by succinate dehydrogenase (ubiquinone) flavoprotein subunit: SDHA; succinate dehydrogenase (ubiquinone) iron-sulfur subunit: SDHB.
  D-Ribose 5-phosphate <=> 5-Phospho-alpha-D-ribose 1-diphosphate. ATP + D-Ribose 5-phosphate <=> AMP + 5-Phospho-alpha-D-ribose 1-diphosphate (R01049, EC 2.7.6.1). Catalysed by ribose-phosphate pyrophosphokinase: PRPS2 (138070951), PRPS1 (138070997), PRPS1L1 (138079677).
  (Glc)3 (GlcNAc)2 (Man)9 (PP-Dol)1 + Protein asparagine <=> Dolichyl diphosphate + (Glc)3 (GlcNAc)2 (Man)9 (Asn)1. Protein asparagine + G00008 <=> Dolichyl diphosphate + G00009 (R05976, EC 2.4.99.18). Catalysed by dolichyl-diphosphooligosaccharide---protein glycosyltransferase subunit 4: OST4 (138087038); dolichyl-diphosphooligosaccharide---protein glycosyltransferase: STT3A (138084615), STT3B (138086935); dolichyl-diphosphooligosaccharide---protein glycosyltransferase subunit 1 (ribophorin I): RPN1 (138087017); dolichyl-diphosphooligosaccharide---protein glycosyltransferase subunit 2 (ribophorin II): RPN2 (138091023); dolichyl-diphosphooligosaccharide---protein glycosyltransferase subunit DAD1/OST2: DAD1 (138073576); dolichyl-diphosphooligosaccharide---protein glycosyltransferase subunit DDOST/WBP1: DDOST (138075716).
  ADP + Orthophosphate <=> ATP + H2O. ATP + H2O <=> ADP + Orthophosphate (R00086, EC 3.6.1.15, 3.6.1.5, 3.6.1.-). Catalysed by adenosinetriphosphatase: ENTPD2 (138085274); apyrase: ENTPD1 (138070150), ENTPD3 (138087692), ENTPD8 (138090877); nucleoside-triphosphatase: NTPCR (138087507).
  Malonyl-[acyl-carrier protein] + Hexadecanoyl-[acp] <=> 3-Oxostearoyl-[acp]. Hexadecanoyl-[acp] + Malonyl-[acyl-carrier protein] <=> 3-Oxostearoyl-[acp] + Acyl-carrier protein + CO2 (R07762, EC 2.3.1.179, 2.3.1.199). Catalysed by 3-oxoacyl-[acyl-carrier-protein] synthase II: OXSM; elongation of very long chain fatty acids protein 6: ELOVL6 (138081939).
  Octanoyl-[acp] <=> Octanoic acid. Octanoyl-[acp] + H2O <=> Acyl-carrier protein + Octanoic acid (R08157, EC 3.1.2.21). Catalysed by medium-chain acyl-[acyl-carrier-protein] hydrolase: OLAH.
  Decanoyl-[acp] <=> Decanoic acid. Decanoyl-[acp] + H2O <=> Acyl-carrier protein + Decanoic acid (R08158, EC 3.1.2.21). Catalysed by medium-chain acyl-[acyl-carrier-protein] hydrolase: OLAH.
  Tetradecanoyl-[acp] <=> Tetradecanoic acid. Tetradecanoyl-[acp] + H2O <=> Acyl-carrier protein + Tetradecanoic acid (R08159, EC 3.1.2.14). Catalysed by fatty acid synthase, animal type: FASN.
  Hexadecanoyl-[acp] <=> Hexadecanoic acid. Hexadecanoyl-[acp] + H2O <=> Acyl-carrier protein + Hexadecanoic acid (R01706, EC 2.3.1.85). Catalysed by fatty acid synthase, animal type: FASN.
  Hexadecanoic acid <=> Palmitoyl-CoA. Palmitoyl-CoA + H2O <=> CoA + Hexadecanoic acid (R01274, EC 3.1.2.2, 3.1.2.22). Catalysed by acyl-coenzyme A thioesterase 1/2/4: 138072910; palmitoyl-protein thioesterase: PPT2 (138069365), PPT1 (138073275); acyl-coenzyme A thioesterase 7: ACOT7 (138090622).
  Palmitoyl-CoA + Retinol <=> CoA + Retinyl palmitate (R02367, EC 2.3.1.76). Catalysed by diacylglycerol O-acyltransferase 1: DGAT1; diacylglycerol O-acyltransferase 2-like protein 4: AWAT2 (138071483).
  Links Retinyl palmitate and Hexadecanoic acid + Retinol. Retinyl palmitate + H2O <=> Retinol + Hexadecanoic acid (R02368, EC 3.1.1.-). Catalysed by patatin-like phospholipase domain-containing protein 4: PNPLA4 (138071413).
  Retinol <=> Retinal. Retinol + NAD+ <=> Retinal + NADH + H+ (R02124, EC 1.1.1.1, 1.1.1.105). Catalysed by S-(hydroxymethyl)glutathione dehydrogenase / alcohol dehydrogenase: 138081741; retinol dehydrogenase / 3alpha-hydroxysteroid dehydrogenase: DHRS9; 17beta-estradiol 17-dehydrogenase / all-trans-retinol dehydrogenase (NAD+) / 3alpha(17beta)-hydroxysteroid dehydrogenase (NAD+): 138079310; alcohol dehydrogenase 1/7: 138082337; alcohol dehydrogenase 6: 138081755; alcohol dehydrogenase 4: 138082456; all-trans-retinol dehydrogenase (NAD+): SDR16C5 (138088592); dehydrogenase/reductase SDR family member 7C: DHRS7C (138084721).
  Retinal <=> beta-Carotene. beta-Carotene + Oxygen <=> 2 Retinal (R00032, EC 1.13.11.63). Catalysed by beta-carotene 15,15'-dioxygenase: BCO1 (138096391).
  Retinal <=> Retinoate. Retinal + NAD+ + H2O <=> Retinoate + NADH + H+ (R02123, EC 1.2.1.36). Catalysed by retinal dehydrogenase: ALDH1A2 (138072889), ALDH1A1 (138080854), ALDH1A3 (138095095).
  Retinoate <=> all-trans-4-Hydroxyretinoic acid. Retinoate + [Reduced NADPH---hemoprotein reductase] + Oxygen <=> all-trans-4-Hydroxyretinoic acid + [Oxidized NADPH---hemoprotein reductase] + H2O (R08392, EC 1.14.14.1, 1.14.14.-). Catalysed by cytochrome P450 family 1 subfamily A1: CYP1A1 (138094864); cytochrome P450 family 1 subfamily A2: CYP1A2; cytochrome P450 family 2 subfamily A: 138095858; cytochrome P450 family 2 subfamily S1: CYP2S1 (138096286); cytochrome P450 family 2 subfamily W1: CYP2W1 (138075564); cytochrome P450 family 26 subfamily A: CYP26A1 (138070384); cytochrome P450 family 26 subfamily B: CYP26B1 (138085266); cytochrome P450 family 26 subfamily C: CYP26C1 (138070535); cytochrome P450 family 2 subfamily B6: 138096812.
  Links Retinol and Retinyl ester. Acyl-CoA + Retinol <=> CoA + Retinyl ester (R02366, EC 2.3.1.76). Catalysed by diacylglycerol O-acyltransferase 1: DGAT1; diacylglycerol O-acyltransferase 2-like protein 4: AWAT2.
  Links Retinyl ester and 11-cis-Retinol. Retinyl ester + H2O <=> 11-cis-Retinol + Fatty acid (R08388, EC 3.1.1.64). Catalysed by retinoid isomerohydrolase / lutein isomerase: RPE65 (138073309).
  11-cis-Retinol <=> 11-cis-Retinyl palmitate. Palmitoyl-CoA + 11-cis-Retinol <=> CoA + 11-cis-Retinyl palmitate (R08381, EC 2.3.1.76). Catalysed by diacylglycerol O-acyltransferase 1: DGAT1.
  11-cis-Retinol <=> 11-cis-Retinyl palmitate. Palmitoylphosphatidylcholine + 11-cis-Retinol <=> 11-cis-Retinyl palmitate + 2-Acyl-sn-glycero-3-phosphocholine (R08389, EC 2.3.1.135). Catalysed by phosphatidylcholine-retinol O-acyltransferase: LRAT (138093641).
  Retinol <=> Retinal. Retinol + NADP+ <=> Retinal + NADPH + H+ (R08379, EC 1.1.1.300, 1.1.1.-). Catalysed by short-chain dehydrogenase/reductase 3: DHRS3 (138090206); dehydrogenase/reductase SDR family member 4: 138069785; retinol dehydrogenase 8: RDH8 (138085120); retinol dehydrogenase 10: RDH10 (138088446); retinol dehydrogenase 11: RDH11 (138072696); retinol dehydrogenase 12: RDH12 (138073176); retinol dehydrogenase 13: RDH13 (138096227).
  Links Retinol and Retinyl ester. Phosphatidylcholine + Retinol <=> 2-Acyl-sn-glycero-3-phosphocholine + Retinyl ester (R08387, EC 2.3.1.135). Catalysed by phosphatidylcholine-retinol O-acyltransferase: LRAT.
  CoA <=> Acyl-carrier protein. CoA + Apo-[acyl-carrier protein] <=> Adenosine 3',5'-bisphosphate + Acyl-carrier protein (R01625, EC 2.7.8.-). Catalysed by 4'-phosphopantetheinyl transferase: AASDHPPT (138092569).
  Pantetheine 4'-phosphate <=> Dephospho-CoA. Dephospho-CoA + H2O <=> Pantetheine 4'-phosphate + AMP (R03036, EC 3.6.1.9). Catalysed by ectonucleotide pyrophosphatase/phosphodiesterase family member 1/3: ENPP3 (138089614), ENPP1 (138089866).
  Acetyl-CoA <=> Malonyl-CoA. Malonyl-CoA <=> Acetyl-CoA + CO2 (R00233, EC 4.1.1.9). Catalysed by malonyl-CoA decarboxylase: MLYCD (138096262).
  Malonyl-CoA <=> Very-long-chain 3-oxoacyl-CoA. Very-long-chain acyl-CoA + Malonyl-CoA <=> Very-long-chain 3-oxoacyl-CoA + CO2 + CoA (R10825, EC 2.3.1.199). Catalysed by elongation of very long chain fatty acids protein 6: ELOVL6; elongation of very long chain fatty acids protein 2: ELOVL2 (138098000); elongation of very long chain fatty acids protein 5: ELOVL5 (138098066); elongation of very long chain fatty acids protein 1: ELOVL1 (138073018); elongation of very long chain fatty acids protein 3: ELOVL3 (138070557); elongation of very long chain fatty acids protein 4: ELOVL4 (138089890); elongation of very long chain fatty acids protein 7: ELOVL7 (138094613).
  Acetoacetyl-CoA <=> Acetoacetate. Succinyl-CoA + Acetoacetate <=> Succinate + Acetoacetyl-CoA (R00410, EC 2.8.3.5). Catalysed by 3-oxoacid CoA-transferase: OXCT2 (138072663), 138072703, OXCT1 (138094391).
  Acetoacetyl-CoA <=> Acetoacetate. ATP + Acetoacetate + CoA <=> AMP + Diphosphate + Acetoacetyl-CoA (R01357, EC 6.2.1.16). Catalysed by acetoacetyl-CoA synthetase: AACS (138093622).
  Cholesterol <=> Cholesterol sulfate. Cholesterol + Sulfate <=> Cholesterol sulfate + H2O (R08941, EC 3.1.6.2). Catalysed by steryl-sulfatase: STS (138071976).
  Cholesterol <=> Cholesterol sulfate. Cholesterol + 3'-Phosphoadenylyl sulfate <=> Cholesterol sulfate + Adenosine 3',5'-bisphosphate (R08977, EC 2.8.2.2). Catalysed by alcohol sulfotransferase: SULT2B1 (138096651).
  3alpha,7alpha-Dihydroxy-5beta-cholestane <=> 3alpha,7alpha,12alpha-Trihydroxy-5beta-cholestane. 3alpha,7alpha-Dihydroxy-5beta-cholestane + [Reduced NADPH---hemoprotein reductase] + Oxygen <=> 3alpha,7alpha,12alpha-Trihydroxy-5beta-cholestane + [Oxidized NADPH---hemoprotein reductase] + H2O (R07204, EC 1.14.14.139). Catalysed by sterol 12-alpha-hydroxylase: CYP8B1.
  Chenodeoxycholoyl-CoA <=> Chenodeoxycholate. Chenodeoxycholoyl-CoA + AMP + Diphosphate <=> Chenodeoxycholate + CoA + ATP (R08743, EC 6.2.1.7). Catalysed by solute carrier family 27 (fatty acid transporter), member 5: SLC27A5.
  Episterol <=> 5,7,24(28)-Ergostatrienol. Episterol + 2 Ferrocytochrome b5 + Oxygen + 2 H+ <=> 5,7,24(28)-Ergostatrienol + 2 Ferricytochrome b5 + 2 H2O (R07505). Catalysed by Delta7-sterol 5-desaturase: SC5D.
  24-Methylenecholesterol <=> 24-epi-Campesterol. 24-Methylenecholesterol + NADPH + H+ <=> 24-epi-Campesterol + NADP+ (R11096, EC 1.3.1.-). Catalysed by Delta24-sterol reductase: DHCR24.
  beta-Alanine <=> beta-Alanyl-L-lysine. ATP + L-Lysine + beta-Alanine <=> ADP + Orthophosphate + beta-Alanyl-L-lysine (R00910, EC 6.3.2.11). Catalysed by carnosine synthase: CARNS1 (138084384).
  beta-Alanine <=> Carnosine. ATP + L-Histidine + beta-Alanine <=> ADP + Orthophosphate + Carnosine (R01164, EC 6.3.2.11). Catalysed by carnosine synthase: CARNS1.
  Carnosine <=> beta-Alanyl-N(pi)-methyl-L-histidine. S-Adenosyl-L-methionine + Carnosine <=> S-Adenosyl-L-homocysteine + beta-Alanyl-N(pi)-methyl-L-histidine (R02144, EC 2.1.1.22). Catalysed by carnosine N-methyltransferase: CARNMT1 (138081189).
  beta-Alanine <=> Carnosine. Carnosine + H2O <=> beta-Alanine + L-Histidine (R01166, EC 3.4.13.18, 3.4.13.20). Catalysed by beta-Ala-His dipeptidase: CNDP1 (138097699); cytosolic nonspecific dipeptidase: CNDP2 (138097454).
  beta-Alanine + N(pi)-Methyl-L-histidine <=> beta-Alanyl-N(pi)-methyl-L-histidine. ATP + N(pi)-Methyl-L-histidine + beta-Alanine <=> ADP + Orthophosphate + beta-Alanyl-N(pi)-methyl-L-histidine (R03286, EC 6.3.2.11). Catalysed by carnosine synthase: CARNS1.
  beta-Alanine + N(pi)-Methyl-L-histidine <=> beta-Alanyl-N(pi)-methyl-L-histidine. beta-Alanyl-N(pi)-methyl-L-histidine + H2O <=> beta-Alanine + N(pi)-Methyl-L-histidine (R03288, EC 3.4.13.20). Catalysed by beta-Ala-His dipeptidase: CNDP1.
  3-Oxopropanoate <=> beta-Alanine. beta-Alanine + 2-Oxoglutarate <=> 3-Oxopropanoate + L-Glutamate (R00908, EC 2.6.1.19). Catalysed by 4-aminobutyrate aminotransferase / (S)-3-amino-2-methylpropionate transaminase: ABAT.
  Propanoyl-CoA <=> (S)-Methylmalonyl-CoA. (S)-Methylmalonyl-CoA <=> Propanoyl-CoA + CO2 (R00923, EC 4.1.1.-). Catalysed by ethylmalonyl-CoA/methylmalonyl-CoA decarboxylase: ECHDC1 (138089663).
  Methylmalonate <=> (R)-Methylmalonyl-CoA. Methylmalonate + CoA + ATP <=> (R)-Methylmalonyl-CoA + AMP + Diphosphate (R03383, EC 6.2.1.-). Catalysed by malonyl-CoA/methylmalonyl-CoA synthetase: ACSF3 (138096497).
  Propanoyl-CoA <=> 2-Methylacetoacetyl-CoA. Propanoyl-CoA + Acetyl-CoA <=> CoA + 2-Methylacetoacetyl-CoA (R00927, EC 2.3.1.16). Catalysed by acetyl-CoA acyltransferase 2: ACAA2; acetyl-CoA acyltransferase: HADHB; acetyl-CoA acyltransferase 1: ACAA1.
  Propanoyl-CoA <=> Enzyme N6-(S-propyldihydrolipoyl)lysine. Propanoyl-CoA + Enzyme N6-(dihydrolipoyl)lysine <=> CoA + Enzyme N6-(S-propyldihydrolipoyl)lysine (R10998, EC 2.3.1.168). Catalysed by 2-oxoisovalerate dehydrogenase E2 component (dihydrolipoyl transacylase): DBT.
  2,5-Dichloro-4-oxohex-2-enedioate <=> 2,5-Dichloro-carboxymethylenebut-2-en-4-olide. 2,5-Dichloro-carboxymethylenebut-2-en-4-olide + H2O <=> 2,5-Dichloro-4-oxohex-2-enedioate (R06835, EC 3.1.1.45). Catalysed by carboxymethylenebutenolidase: CMBL (138094540).
  L-Glutamate <=> L-Glutamine. L-Glutamine + H2O <=> L-Glutamate + Ammonia (R00256, EC 3.5.1.2, 6.3.5.5). Catalysed by glutaminase: GLS (138075320), GLS2 (138078167); carbamoyl-phosphate synthase / aspartate carbamoyltransferase / dihydroorotase: CAD.
  2-Oxoglutaramate <=> 2-Oxoglutarate. 2-Oxoglutaramate + H2O <=> 2-Oxoglutarate + Ammonia (R00269, EC 3.5.1.3). Catalysed by omega-amidase: NIT2 (138086187).
  L-Glutamate <=> (S)-1-Pyrroline-5-carboxylate. (S)-1-Pyrroline-5-carboxylate + NAD+ + 2 H2O <=> L-Glutamate + NADH + H+ (R00707, EC 1.2.1.88). Catalysed by 1-pyrroline-5-carboxylate dehydrogenase: ALDH4A1.
  2-Oxoglutarate <=> L-Glutamate. L-Glutamate + NAD+ + H2O <=> 2-Oxoglutarate + Ammonia + NADH + H+ (R00243, EC 1.4.1.3). Catalysed by glutamate dehydrogenase (NAD(P)+): GLUD1.
  Glycine + 2-Oxoglutarate <=> Glyoxylate + L-Glutamate. Glycine + H2O + Oxygen <=> Glyoxylate + Ammonia + Hydrogen peroxide (R00366, EC 1.4.3.3). Catalysed by D-amino-acid oxidase: DAO (138093966).
  Glyoxylate <=> Glycolate. Glycolate + NADP+ <=> Glyoxylate + NADPH + H+ (R00465, EC 1.1.1.79). Catalysed by glyoxylate/hydroxypyruvate reductase: GRHPR.
  Glyoxylate <=> (4R)-4-Hydroxy-2-oxoglutarate. (4R)-4-Hydroxy-2-oxoglutarate <=> Pyruvate + Glyoxylate (R00471, EC 4.1.3.16). Catalysed by 4-hydroxy-2-oxoglutarate aldolase: HOGA1 (138070158).
  (4R)-4-Hydroxy-2-oxoglutarate <=> L-erythro-4-Hydroxyglutamate. L-erythro-4-Hydroxyglutamate + 2-Oxoglutarate <=> (4R)-4-Hydroxy-2-oxoglutarate + L-Glutamate (R05052, EC 2.6.1.1). Catalysed by aspartate aminotransferase, cytoplasmic: GOT1, GOT1L1; aspartate aminotransferase, mitochondrial: GOT2.
  L-erythro-4-Hydroxyglutamate <=> L-1-Pyrroline-3-hydroxy-5-carboxylate. L-1-Pyrroline-3-hydroxy-5-carboxylate + NAD+ + 2 H2O <=> L-erythro-4-Hydroxyglutamate + NADH + H+ (R04444, EC 1.2.1.88). Catalysed by 1-pyrroline-5-carboxylate dehydrogenase: ALDH4A1.
  L-erythro-4-Hydroxyglutamate <=> L-1-Pyrroline-3-hydroxy-5-carboxylate. L-1-Pyrroline-3-hydroxy-5-carboxylate + NADP+ + 2 H2O <=> L-erythro-4-Hydroxyglutamate + NADPH + H+ (R04445, EC 1.2.1.88). Catalysed by 1-pyrroline-5-carboxylate dehydrogenase: ALDH4A1.
  L-erythro-4-Hydroxyglutamate <=> L-4-Hydroxyglutamate semialdehyde. L-erythro-4-Hydroxyglutamate + NADH + H+ <=> L-4-Hydroxyglutamate semialdehyde + NAD+ + H2O (R05051, EC 1.2.1.88). Catalysed by 1-pyrroline-5-carboxylate dehydrogenase: ALDH4A1.
  L-Serine + Glyoxylate <=> Glycine + Hydroxypyruvate. L-Serine + Pyruvate <=> Hydroxypyruvate + L-Alanine (R00585, EC 2.6.1.51). Catalysed by alanine-glyoxylate transaminase / serine-glyoxylate transaminase / serine-pyruvate transaminase: AGXT.
  Pyridoxine <=> Pyridoxine phosphate. ATP + Pyridoxine <=> ADP + Pyridoxine phosphate (R01909, EC 2.7.1.35). Catalysed by pyridoxine kinase: PDXK (138082056).
  Pyridoxine <=> Pyridoxine phosphate. Pyridoxine + Orthophosphate <=> Pyridoxine phosphate + H2O (R01911, EC 3.1.3.74). Catalysed by pyridoxal phosphatase: PDXP (138079014); pyridoxal phosphate phosphatase PHOSPHO2: PHOSPHO2 (138076810).
  Hydroxypyruvate <=> 2-Hydroxy-3-oxopropanoate (R01394, EC 5.3.1.22). Catalysed by hydroxypyruvate isomerase: HYI (138074265).
  Glycine <=> L-2-Amino-3-oxobutanoic acid. Acetyl-CoA + Glycine <=> CoA + L-2-Amino-3-oxobutanoic acid (R00371, EC 2.3.1.29). Catalysed by glycine C-acetyltransferase: GCAT (138078265).
  Glycine <=> L-Threonine. L-Threonine <=> Glycine + Acetaldehyde (R00751, EC 4.1.2.48). Catalysed by threonine aldolase: 138083860.
  L-Threonine <=> L-2-Amino-3-oxobutanoic acid. L-Threonine + NAD+ <=> L-2-Amino-3-oxobutanoic acid + NADH + H+ (R01465, EC 1.1.1.103). Catalysed by threonine 3-dehydrogenase: 138081056.
  L-Aspartate <=> N-Acetyl-L-aspartate. Acetyl-CoA + L-Aspartate <=> CoA + N-Acetyl-L-aspartate (R00487, EC 2.3.1.17). Catalysed by aspartate N-acetyltransferase: ASPNAT (138082423).
  L-Aspartate <=> N-Acetyl-L-aspartate. N-Acetyl-L-aspartate + H2O <=> Acetate + L-Aspartate (R00488, EC 3.5.1.15). Catalysed by aspartoacylase: ASPA (138083190).
  D-Aspartate <=> Oxaloacetate. D-Aspartate + H2O + Oxygen <=> Oxaloacetate + Ammonia + Hydrogen peroxide (R00359, EC 1.4.3.1). Catalysed by D-aspartate oxidase: DDO (138089742).
  Acetate <=> Acetyl-CoA. Acetyl-CoA + H2O <=> CoA + Acetate (R00227, EC 3.1.2.1). Catalysed by acetyl-CoA hydrolase: ACOT12 (138086518).
  Acetate <=> Acetyl adenylate. ATP + Acetate <=> Diphosphate + Acetyl adenylate (R00316, EC 6.2.1.1). Catalysed by acetyl-CoA synthetase: ACSS2, ACSS1.
  Acetyl adenylate <=> Acetyl-CoA. Acetyl adenylate + CoA <=> AMP + Acetyl-CoA (R00236, EC 6.2.1.1). Catalysed by acetyl-CoA synthetase: ACSS2, ACSS1.
  Acetaldehyde <=> Acetate. Acetaldehyde + NAD+ + H2O <=> Acetate + NADH + H+ (R00710, EC 1.2.1.3). Catalysed by aldehyde dehydrogenase (NAD+): ALDH1B1, ALDH3A2, ALDH2; aldehyde dehydrogenase family 9 member A1: ALDH9A1; aldehyde dehydrogenase family 7 member A1: ALDH7A1.
  Acetaldehyde <=> Acetate. Acetaldehyde + NADP+ + H2O <=> Acetate + NADPH + H+ (R00711, EC 1.2.1.5). Catalysed by aldehyde dehydrogenase (NAD(P)+): ALDH3B1, 138083405, ALDH3A1.
  Pyruvate <=> (R)-Lactate. (R)-Lactate + 2 Ferricytochrome c <=> Pyruvate + 2 Ferrocytochrome c + 2 H+ (R00197, EC 1.1.2.4). Catalysed by D-lactate dehydrogenase (cytochrome): LDHD (138096046).
  Acetyl phosphate <=> Acetate. Acetyl phosphate + H2O <=> Acetate + Orthophosphate (R00317, EC 3.6.1.7). Catalysed by acylphosphatase: ACYP1 (138074158), ACYP2 (138084747).
  Pyruvate <=> Acetyl-CoA. Pyruvate + CoA + NAD+ <=> Acetyl-CoA + CO2 + NADH + H+ (R00209, EC 1.2.1.104). Catalysed by pyruvate dehydrogenase E1 component subunit alpha: PDHA1 (138071351), PDHA2 (138082383); pyruvate dehydrogenase E1 component subunit beta: PDHB (138087120); dihydrolipoyl dehydrogenase: DLD; pyruvate dehydrogenase E2 component (dihydrolipoyllysine-residue acetyltransferase): DLAT (138092383).
  Pyruvate <=> (S)-Lactate. (S)-Lactate + NAD+ <=> Pyruvate + NADH + H+ (R00703, EC 1.1.1.27). Catalysed by L-lactate dehydrogenase: LDHB (138078954), 138082870, 138083999, LDHAL6B (138089771).
  Pyruvate <=> L-Cysteine. L-Cysteine + H2O <=> Hydrogen sulfide + Pyruvate + Ammonia (R00782, EC 4.4.1.1, 4.4.1.13). Catalysed by kynurenine---oxoglutarate transaminase / cysteine-S-conjugate beta-lyase / glutamine---phenylpyruvate transaminase: KYAT3, KYAT1; cystathionine gamma-lyase: CTH.
  L-Cystine <=> Thiocysteine. L-Cystine + H2O <=> Pyruvate + Ammonia + Thiocysteine (R02408, EC 4.4.1.1, 4.4.1.13). Catalysed by kynurenine---oxoglutarate transaminase / cysteine-S-conjugate beta-lyase / glutamine---phenylpyruvate transaminase: KYAT3, KYAT1; cystathionine gamma-lyase: CTH.
  L-Cysteate <=> 3-Sulfopyruvate. L-Cysteate + 2-Oxoglutarate <=> 3-Sulfopyruvate + L-Glutamate (R02433, EC 2.6.1.1). Catalysed by aspartate aminotransferase, cytoplasmic: GOT1, GOT1L1; aspartate aminotransferase, mitochondrial: GOT2.
  Pyruvate <=> Mercaptopyruvate. Mercaptopyruvate + Thioredoxin <=> Hydrogen sulfide + Pyruvate + Thioredoxin disulfide (R03105, EC 2.8.1.2). Catalysed by thiosulfate/3-mercaptopyruvate sulfurtransferase: TST (138077902), MPST (138077903).
  3-Sulfinylpyruvate <=> 3-Sulfino-L-alanine. 3-Sulfino-L-alanine + 2-Oxoglutarate <=> 3-Sulfinylpyruvate + L-Glutamate (R02619, EC 2.6.1.1). Catalysed by aspartate aminotransferase, cytoplasmic: GOT1, GOT1L1; aspartate aminotransferase, mitochondrial: GOT2.
  3-Sulfino-L-alanine <=> L-Cysteine. L-Cysteine + Oxygen <=> 3-Sulfino-L-alanine (R00893, EC 1.13.11.20). Catalysed by cysteine dioxygenase: CDO1 (138073151).
  L-Cysteine + [Enzyme]-cysteine <=> [Enzyme]-S-sulfanylcysteine. [Enzyme]-cysteine + L-Cysteine <=> [Enzyme]-S-sulfanylcysteine + L-Alanine (R07460, EC 2.8.1.7). Catalysed by cysteine desulfurase: NFS1 (138091073).
  3-Sulfino-L-alanine <=> Hypotaurine. 3-Sulfino-L-alanine <=> Hypotaurine + CO2 (R02466, EC 4.1.1.15). Catalysed by glutamate decarboxylase: GAD1, GAD2, 138097496.
  Taurine <=> L-Cysteate. L-Cysteate <=> Taurine + CO2 (R01682, EC 4.1.1.15). Catalysed by glutamate decarboxylase: GAD1, GAD2, 138097496.
  Hypotaurine <=> Taurine. Hypotaurine + NADPH + H+ + Oxygen <=> Taurine + NADP+ + H2O (R12959, EC 1.8.1.-). Catalysed by dimethylaniline monooxygenase (N-oxide forming) / hypotaurine monooxygenase: FMO5 (138074545), FMO1 (138090134), 138090393, FMO3 (138090431), FMO2 (138090799), FMO4 (138090899).
  Mercaptopyruvate <=> L-Cysteine. L-Cysteine + 2-Oxoglutarate <=> Mercaptopyruvate + Glutamate (R00896, EC 2.6.1.1). Catalysed by aspartate aminotransferase, cytoplasmic: GOT1, GOT1L1; aspartate aminotransferase, mitochondrial: GOT2.
  Phosphoenolpyruvate <=> Pyruvate. Nucleoside triphosphate + Pyruvate <=> NDP + Phosphoenolpyruvate (R02320, EC 2.7.1.40). Catalysed by pyruvate kinase: PKM; pyruvate kinase isozymes R/L: PKLR.
  Oxaloacetate <=> L-Aspartate. L-Aspartate + H2O + Oxygen <=> Oxaloacetate + Ammonia + Hydrogen peroxide (R00357, EC 1.4.3.2). Catalysed by L-amino-acid oxidase: 138070554, IL4I1.
  2-Oxoglutarate <=> Succinyl-CoA. 2-Oxoglutarate + CoA + NAD+ <=> Succinyl-CoA + CO2 + NADH + H+ (R08549, EC 1.2.1.105). Catalysed by 2-oxoglutarate dehydrogenase E1 component: OGDH, OGDHL; dihydrolipoyl dehydrogenase: DLD; 2-oxoglutarate dehydrogenase E2 component (dihydrolipoamide succinyltransferase): DLST.
  D-Glutamate <=> D-Glutamine. D-Glutamine + H2O <=> D-Glutamate + Ammonia (R01579, EC 3.5.1.2). Catalysed by glutaminase: GLS, GLS2.
  D-Glutamate <=> 5-Oxo-D-proline. D-Glutamate <=> 5-Oxo-D-proline + H2O (R01583, EC 4.2.1.48). Catalysed by D-glutamate cyclase: DGLUCY (138095018).

The pathway described above: Metabolic pathways - Capricornis sumatraensis (Sumatran serow)
KEGG pathway csum01100
